AGORA 1.03 Olsenella profusa F019501: Thiamine metabolism
Organism: Olsenella profusa F019501
9 reactions and 9 genes.

reaction | equation | compartment | EC | gene rule | PMID
AHMMPS: 4-amino-5-hydroxymethyl-2-methylpyrimidine synthetase | 5-amino-1-(5-phospho-D-ribosyl)imidazole + Water => 4-Amino-5-hydroxymethyl-2-methylpyrimidine + glycolaldehyde + 0.5 O2 + hydrogenphosphate | cytosol | - | g.207382.CDS.53 | -
HMPK1: hydroxymethylpyrimidine kinase (ATP) | 4-Amino-5-hydroxymethyl-2-methylpyrimidine + ATP => 4-Amino-2-methyl-5-phosphomethylpyrimidine + ADP + proton | cytosol | 2.7.1.49 | g.207382.CDS.387 | -
PMPK: phosphomethylpyrimidine kinase | 4-Amino-2-methyl-5-phosphomethylpyrimidine + ATP => 2-Methyl-4-amino-5-hydroxymethylpyrimidine diphosphate + ADP | cytosol | 2.7.4.7 | g.207382.CDS.387 | -
TMPPP: thiamine-phosphate diphosphorylase | 2-Methyl-4-amino-5-hydroxymethylpyrimidine diphosphate + 4-Methyl-5-(2-phosphoethyl)-thiazole + proton => Diphosphate + Thiamin monophosphate | cytosol | 2.5.1.3 | g.207382.CDS.518 | -
TMPK: thiamine-phosphate kinase | ATP + Thiamin monophosphate => ADP + Thiamine diphosphate | cytosol | 2.7.4.16 | unknown gene | -
THZPSN: thiazole phosphate synthesis | ATP + L-cysteine + 1-deoxy-D-xylulose 5-phosphate + L-tyrosine => 4-Hydroxy-benzyl alcohol + 4-Methyl-5-(2-phosphoethyl)-thiazole + L-alanine + AMP + carbon dioxide + Water + proton + Diphosphate | cytosol | - | unknown genes and (g.207382.CDS.1528 or g.207382.CDS.1086 or g.207382.CDS.1867 or g.207382.CDS.428) and unknown genes | -
TMK: thiamine kinase | ATP + Thiamin => ADP + proton + Thiamin monophosphate | cytosol | 2.7.1.89 | - | -
TMN: thiaminase | Water + Thiamin => 4-Amino-5-hydroxymethyl-2-methylpyrimidine + 4-Methyl-5-(2-hydroxyethyl)-thiazole + proton | cytosol | 3.5.99.2 | g.207382.CDS.1872 | -
HETZK: hydroxyethylthiazole kinase | 4-Methyl-5-(2-hydroxyethyl)-thiazole + ATP => 4-Methyl-5-(2-phosphoethyl)-thiazole + ADP + proton | cytosol | 2.7.1.50 | g.207382.CDS.654 | -

Genes: g.207382.CDS.53, g.207382.CDS.654, g.207382.CDS.387, g.207382.CDS.1528, g.207382.CDS.1086, g.207382.CDS.1867, g.207382.CDS.428, g.207382.CDS.1872, g.207382.CDS.518